Pathway: Biosynthesis of various plant secondary metabolites - Yersinia pestis D182038
KEGG pathway ypx00999
Organism: Yersinia pestis D182038 (Prokaryotes > Bacteria > Enterobacteria > Yersinia)
Projected from a reference pathway through KEGG orthologs, so not all of it need apply to this organism.
Class: Metabolism > Biosynthesis of other secondary metabolites

Reactions
L-Methionine => S-Adenosyl-L-methionine. Orthophosphate + Diphosphate + S-Adenosyl-L-methionine <=> ATP + L-Methionine + H2O (R00177, EC 2.5.1.6). Catalysed by S-adenosylmethionine synthetase: metK (YPD8_0748).
cis-beta-D-Glucosyl-2-hydroxycinnamate => cis-2-Hydroxycinnamate. cis-beta-D-Glucosyl-2-hydroxycinnamate + H2O <=> cis-2-Hydroxycinnamate + D-Glucose (R04998, EC 3.2.1.21). Catalysed by beta-glucosidase: YPD8_0540, bglB (YPD8_2490).
3-Dehydroshikimate => 3,5-Dehydroshikimate. 3-Dehydroshikimate + NADP+ <=> 3,5-Dehydroshikimate + NADPH + H+ (R12885, EC 1.1.1.25). Catalysed by shikimate dehydrogenase: aroE (YPD8_0218).
